AGORA2 Streptococcus salivarius K12: Aminosugar metabolism
Organism: Streptococcus salivarius K12
15 reactions and 22 genes.

1. N-Acetylglucosamine Kinase (ACGAMK), EC 2.7.1.59
   N-acetyl-D-glucosamine + ATP => N-acetyl-D-glucosamine 6-phosphate(2-) + ADP + proton  (cytosol)

2. Phosphoacetylglucosamine Mutase (ACGAMPM), EC 5.4.2.3
   N-acetyl-D-glucosamine 6-phosphate(2-) <=> N-Acetyl-D-glucosamine 1-phosphate  (cytosol)
   Genes: WP_037597757.1 or RSSL_RS04955 or WP_002890878.1

3. UDP-N-Acetylglucosamine Diphosphorylase (UAGDP), EC 2.7.7.23
   N-Acetyl-D-glucosamine 1-phosphate + proton + UTP => Diphosphate + UDP-N-acetyl-alpha-D-glucosamine(2-)  (cytosol)
   Genes: 1200793.3.512_5_4.peg

4. UDP-N-acetylglucosamine 2-epimerase (UAG2E), EC 5.1.3.14
   UDP-N-acetyl-alpha-D-glucosamine(2-) <=> UDP-N-acetyl-D-mannosamine  (cytosol)
   Genes: RSSL_RS08145 or WP_002891615.1 or RSSL_RS08150

5. beta-1,4-N-acetylmannosaminyltransferase (UACMAMAT), EC 2.4.1.187
   UDP-N-acetyl-D-mannosamine + Undecaprenyl diphospho N-acetyl-glucosamine <=> N-Acetyl-beta-D-mannosaminyl-1,4-N-acetyl-D- glucosaminyldiphosphoundecaprenol + proton + UDP  (cytosol)

6. UDP-N-acetyl-D-glucosamine 2-epimerase (Hydrolysis) (UAG2EMA), EC 3.2.1.183, 5.1.3.14, 5.1.3.7
   Water + UDP-N-acetyl-alpha-D-glucosamine(2-) <=> N-acetyl-D-mannosamine + proton + UDP  (cytosol)
   Genes: RSSL_RS08145 or RSSL_RS08150 or WP_002891615.1

7. N-acetylneuraminate synthase (ACNAMS), EC 2.5.1.56, 4.1.3.19
   N-acetyl-D-mannosamine + Water + Phosphoenolpyruvate => N-acetylneuraminate + hydrogenphosphate  (cytosol)
   Genes: WP_014634398.1

8. UDP-N-Acetylglucosamine 4-Epimerase (UAG4E), EC 5.1.3.7
   UDP-N-acetyl-alpha-D-glucosamine(2-) <=> UDP-N-acetyl-D-galactosamine(2-)  (cytosol)
   Genes: WP_002890829.1 or RSSL_RS04730 or RSSL_RS06695

9. UDP-N-acetylglucosamine 1-carboxyvinyltransferase (EC 2.5.1.7) (UAGCVT_r)
   Phosphoenolpyruvate + UDP-N-acetyl-alpha-D-glucosamine(2-) <=> hydrogenphosphate + UDP-N-acetyl-3-O-(1-carboxyvinyl)-D-glucosamine  (cytosol)
   Genes: WP_004182615.1 or RSSL_RS07930 or RSSL_RS04740 or WP_037598371.1

10. N-Acetylglucosamine-6-Phosphate Deacetylase (AGDC), EC 3.5.1.25
   N-acetyl-D-glucosamine 6-phosphate(2-) + Water => Acetate + D-Glucosamine 6-phosphate  (cytosol)
   Genes: WP_037598063.1 or RSSL_RS02565

11. Glucosamine-6-Phosphate Deaminase (G6PDA), EC 3.5.99.6
   D-Glucosamine 6-phosphate + Water => D-Fructose 6-phosphate + Ammonium  (cytosol)
   Genes: WP_037597515.1 or RSSL_RS02735

12. Glutamine-Fructose-6-Phosphate Transaminase (GF6PTA), EC 2.6.1.16
   D-Fructose 6-phosphate + L-glutamine => D-Glucosamine 6-phosphate + L-glutamate  (cytosol)
   Genes: 1200793.3.1125.peg

13. N-Acetylneuraminate 9-Phosphate Pyruvate-Lyase (Pyruvate-Phosphorylating) (ACNAM9PL), EC 2.5.1.57
   N-acetyl-D-mannosamine 6-phosphate(2-) + Water + Phosphoenolpyruvate => N-Acetylneuraminate 9-phosphate + hydrogenphosphate  (cytosol)
   Genes: WP_014634398.1

14. UDPglucosamine 4-epimerase (G4E)
   UDP-glucosamine <=> UDP-galactosamine  (cytosol)
   Genes: WP_002890829.1 or RSSL_RS06695 or RSSL_RS04730

15. UDPgalactopyranose mutase (UDPGALM), EC 5.4.99.9
   UDP-D-galactose(2-) => UDP-D-galacto-1,4-furanose  (cytosol)
   Genes: WP_002890901.1 or RSSL_RS05060